Valine, leucine, and isoleucine metabolism in an organism or community that the file does not name
Subsystem of wt-chem (babakml/FBA_perturbation), a genome-scale metabolic model of an organism or community that the file does not name. It holds 6 reactions and 6 genes.
The model file names no subsystems; reactions are grouped by the subsystem or pathway that their identifiers have in BiGG, VMH, KEGG or MetaCyc, so a group may be only a fragment of its pathway.

reaction | equation | compartment | EC | gene rule | PMID
VALTA: valine transaminase | 2-Oxoglutarate + L-Valine <-> L-Glutamate + 3-Methyl-2-oxobutanoate | cytosol | 2.6.1.42 | EF1793 | -
ILETA: isoleucine transaminase | 2-Oxoglutarate + L-Isoleucine <-> L-Glutamate + (S)-3-Methyl-2-oxopentanoate | cytosol | 2.6.1.42 | EF1793 | -
LEUTA: leucine transaminase | L-Leucine + 2-Oxoglutarate <-> L-Glutamate + 4-Methyl-2-oxopentanoate | cytosol | 2.6.1.42 | EF1793 | -
ACLS: acetolactate synthase (Also catalyzes ACHBS) | 2 Pyruvate + H+ -> alac_S + CO2 | cytosol | 2.2.1.6 | EF1213 | -
THRD_L: L-threonine deaminase | L-Threonine <-> 2-Oxobutanoate + Ammonium | cytosol | 4.3.1.19 | (EF2721 and EF2722) or (EF0098 and EF0099) | -
ACHBS: 2-aceto-2-hydroxybutanoate synthase | Pyruvate + H+ + 2-Oxobutanoate -> CO2 + (S)-2-Aceto-2-hydroxybutanoate | cytosol | 2.2.1.6 | EF1213 | -

Genes: EF1213, EF1793, EF2721, EF2722, EF0098, EF0099